AGORA2 Bifidobacterium coryneforme DSM 20216: Plant polysaccharide degradation
Organism: Bifidobacterium coryneforme DSM 20216
7 reactions and 6 genes.

1. arabinotriose arabinosidase (ARABASE3e), EC 3.2.1.55
   Arabinotriose + 2 H2O -> 3 L-arabinose  (extracellular space)
   Genes: g.244860.CDS.471

2. a-galactosidase (stachyose) (STYSGH), EC 3.2.1.22
   H2O + Stachyose <-> D-Galactose + Raffinose  (cytosol)
   Genes: g.244860.CDS.789 or g.244860.CDS.695

3. Raffinose galactohydrolase (RAFGH), EC 3.2.1.22
   H2O + Raffinose -> D-Galactose + Sucrose  (cytosol)
   Genes: g.244860.CDS.789 or g.244860.CDS.695

4. sucrose hydrolyzing enzyme (SUCR), EC 3.2.1.26
   H2O + Sucrose -> D-Fructose + D-glucose  (cytosol)
   Genes: g.244860.CDS.202

5. raffinose hydrolyzing enzyme (RAFH), EC 3.2.1.26
   H2O + Raffinose -> D-Fructose + Melibiose  (cytosol)
   Genes: g.244860.CDS.794 or g.244860.CDS.10

6. a-galactosidase (melibiose) (GALS3), EC 3.2.1.22
   H2O + Melibiose -> D-Galactose + D-glucose  (cytosol)
   Genes: g.244860.CDS.789 or g.244860.CDS.695

7. Xylan degradation, assumed extracellular (XYLAN_DEGe), EC 3.2.1.8
   527 H2O + Oat spelt xylan -> 528 aldehydo-D-xylose  (extracellular space)